De Novo Triacylglycerol Biosynthesis TG(18:0/14:1(9Z)/20:1(11Z)) (SMP0152281, PW153950)

Organism: Bos taurus
Category: Metabolite Pathway / Metabolic
Propagated by homology from SMP0018403

Description:
A triglyceride (TG, triacylglycerol, TAG, or triacylglyceride) is an ester derived from glycerol and three fatty acids. Triglycerides are the main constituents of body fat in humans and other animals, as well as vegetable fat. They are also present in the blood to enable the bidirectional transference of adipose fat and blood glucose from the liver, and are a major component of human skin oils. (Wikipedia) De novo biosynthesis of triglycerides is also known as the phosphatidic acid pathway, and it is mainly associated with the liver and adipose tissue. All membrane-localized enzymes are coloured dark green in the image. First, dihydroxyacetone phosphate (or glycerone phosphate) from glycolysis is used by the cytosolic enzyme glycerol-3-phosphate dehydrogenase [NAD(+)] to synthesize sn-glycerol 3-phosphate. Second, the mitochondrial outer membrane enzyme glycerol-3-phosphate acyltransferase esterifies an acyl-group to the sn-1 position of sn-glycerol 3-phosphate to form 1-acyl-sn-glycerol 3-phosphate (lysophosphatidic acid or LPA). The next three steps are localized to the endoplasmic reticulum membrane. The enzyme 1-acyl-sn-glycerol-3-phosphate acyltransferase converts LPA into phosphatidic acid (1,2-diacyl-sn-glycerol 3-phosphate) by esterifying an acyl-group to the sn-2 position of the glycerol backbone. Next, magnesium-dependent phosphatidate phosphatase catalyzes the conversion of phosphatidic acid into diacylglycerol. Last, the enzyme diacylglycerol O-acyltransferase synthesizes triacylglycerol from diacylglycerol and a fatty acyl-CoA.

Reactions among these elements:
1. Dihydroxyacetone phosphate + NADH => Glycerol 3-phosphate + NAD; catalyst: Glycerol-3-phosphate dehydrogenase [NAD(+)], cytoplasmic (GPD1)
2. Stearoyl-CoA + Glycerol 3-phosphate => Coenzyme A + LysoPA(18:0/0:0); catalyst: Glycerol-3-phosphate acyltransferase (GNPAT), glycerol-3-phosphate acyltransferase
3. LysoPA(18:0/0:0) + Myristoleoyl-CoA => Coenzyme A + PA(18:0/14:1(9Z)); catalyst: 1-Acyl-sn-glycerol-3-phosphate acyltransferase
4. PA(18:0/14:1(9Z)) + Water => DG(18:0/14:1(9Z)/0:0) + Phosphate; catalyst: Phosphatidate phosphatase
5. DG(18:0/14:1(9Z)/0:0) + Gondoyl-CoA => TG(18:0/14:1(9Z)/20:1(11Z)) + Coenzyme A; catalyst: Diacylglycerol O-acyltransferase

Proteins:
Glycerol-3-phosphate dehydrogenase [NAD(+)], cytoplasmic (GPD1, Q5EA88)

Metabolites:
Coenzyme A; DG(18:0/14:1(9Z)/0:0); Dihydroxyacetone phosphate; Glycerol 3-phosphate; Gondoyl-CoA; Hydrogen Ion; LysoPA(18:0/0:0); Myristoleoyl-CoA; NAD; NADH; PA(18:0/14:1(9Z)); Phosphate; Stearoyl-CoA; TG(18:0/14:1(9Z)/20:1(11Z)); Water

References:
PMID 16305752, PMID 16276094, PMID 11860120, PMID 19393038, PMID 11827942, PMID 12077321